Reactions with no subsystem in Limosilactobacillus reuteri (part 1 of 2)
Subsystem of Lactobacillus reuteri strain 117n (Tjmoutinho/Lactobacillus), a genome-scale metabolic model of Limosilactobacillus reuteri. It holds 279 reactions and 202 genes.

reaction | equation | compartment | EC | gene rule | PMID
palmitoyl-lipoteichoic acid synthesis (n=24), linked, glucose substituted | 24 UDP-glucose + Palmitoyllipoteichoic acid (n=24), linked, unsubstituted <=> 24 UDP + Palmitoyllipoteichoic acid (n=24), linked, glucose substituted | cytosol | 2.4.1.52 | 1598_._328_._peg_._1289 | -
[Acyl-carrier-protein] acetyltransferase | CoA + Myristoyl-ACP <=> Myristoyl-CoA + ACP | cytosol | - | 1598_._328_._peg_._1410 | -
stearyl-ACP:[acyl-carrier-protein] transferase | CoA + H+ + Octodecanoyl-ACP <=> strcoa + ACP | cytosol | 2.3.1.3 | 1598_._328_._peg_._1410 | -
13-methyl-tetra-decanoyl-ACP:[acyl-carrier-protein] transferase | CoA + 2 H+ + 13-methyl-tetra-decanoyl-ACP <=> fa3coa + ACP | cytosol | 2.3.1.0 | 1598_._328_._peg_._1410 | -
2-methylbutanoyl-CoA:[acyl-carrier-protein] transferase | 2-Methylbutyryl-CoA + ACP <=> CoA + H+ + 2-methylbutyryl-ACP | cytosol | 2.3.1.0 | 1598_._328_._peg_._1410 | -
4-methyl-3-oxo-hexanoyl-ACP:malonyl-[acyl-carrier-protein] C-acyltransferase (decarboxylating) | Malonyl-acyl-carrierprotein- + 2-methylbutyryl-ACP => CO2 + ACP + 4-methyl-3-oxo-hexanoyl-ACP | cytosol | 2.3.1.0 | (1598_._328_._peg_._1407 or 1598_._328_._peg_._1408) and 1598_._328_._peg_._1412 | -
2-methylpropionyl-CoA:[acyl-carrier-protein] transferase | Isobutyryl-CoA + ACP <=> CoA + H+ + isobutyryl-ACP | cytosol | 2.3.1.0 | 1598_._328_._peg_._1410 | -
2-methylpropionyl-ACP:malonyl-[acyl-carrier-protein] C-acyltransferase (decarboxylating) | Malonyl-acyl-carrierprotein- + isobutyryl-ACP => CO2 + ACP + 4-methyl-3-oxo-pentanoyl-ACP | cytosol | 2.3.1.0 | (1598_._328_._peg_._1407 or 1598_._328_._peg_._1408) and 1598_._328_._peg_._1412 | -
14-methyl-hexa-decanoyl-ACP:[acyl-carrier-protein] transferase | CoA + 2 H+ + 14-methyl-hexa-decanoyl-ACP <=> fa12coa + ACP | cytosol | 2.3.1.0 | 1598_._328_._peg_._1410 | -
anteisoheptadecanoyl-1-acylglycerol-3-phosphate O-acyltransferase | fa12coa + 1-anteisoheptadecanoyl-sn-glycerol 3-phosphate => CoA + H+ + 1,2-dianteisoheptadecanoyl-sn-glycerol 3-phosphate | cytosol | 2.3.1.51 | - | -
anteisoheptadecanoyl-Diacylglycerol kinase | ATP + 1,2-Dianteisoheptadecanoyl-sn-glycerol <=> ADP + 1,2-dianteisoheptadecanoyl-sn-glycerol 3-phosphate | cytosol | 2.7.1.107 | 1598_._328_._peg_._996 | -
anteisoheptadecanoyl-phosphatidate cytidylyltransferase | CTP + 1,2-dianteisoheptadecanoyl-sn-glycerol 3-phosphate <=> PPi + H+ + CDP-1,2-dianteisoheptadecanoylglycerol | cytosol | 2.7.7.41 | 1598_._328_._peg_._1190 | -
anteisoheptadecanoyl-CDPdiacylglycerol:sn-glycerol-3-phosphate 3-phosphatidyltransferase | Glycerol-3-phosphate + CDP-1,2-dianteisoheptadecanoylglycerol <=> CMP + Dianteisoheptadecanoylphosphatidylglycerophosphate | cytosol | 2.7.8.5 | 1598_._328_._peg_._119 | -
anteisoheptadecanoyl-Phosphatidylglycerophosphate phosphohydrolase | H2O + Dianteisoheptadecanoylphosphatidylglycerophosphate => Phosphate + H+ + Dianteisoheptadecanoylphosphatidylglycerol | cytosol | 3.1.3.27 | - | -
anteisoheptadecanoyl-cardiolipin synthase | 2 Dianteisoheptadecanoylphosphatidylglycerol => Glycerol + Anteisoheptadecanoylcardiolipin (B. subtilis) | cytosol | - | - | -
Glycerophosphodiester phosphodiesterase (Glycerophosphoglycerol) | H2O + Glycerophosphoglycerol <=> H+ + Glycerol-3-phosphate + Glycerol | cytosol | 3.1.4.46 | 1598_._328_._peg_._844 | -
isopentadecanoyl-CDPdiacylglycerol:sn-glycerol-3-phosphate 3-phosphatidyltransferase | Glycerol-3-phosphate + CDP-1,2-diisopentadecanoylglycerol <=> CMP + Diisopentadecanoylphosphatidylglycerophosphate | cytosol | 2.7.8.5 | 1598_._328_._peg_._119 | -
anteisopentadecanoyl-CDPdiacylglycerol:sn-glycerol-3-phosphate 3-phosphatidyltransferase | Glycerol-3-phosphate + CDP-1,2-dianteisopentadecanoylglycerol <=> CMP + Dianteisopentadecanoylphosphatidylglycerophosphate | cytosol | 2.7.8.5 | 1598_._328_._peg_._119 | -
Phosphatidylglycerol synthase (n-C16:0) | Glycerol-3-phosphate + CDP-1,2-dihexadecanoylglycerol <=> CMP + Phosphatidylglycerophosphate dihexadecanoyl | cytosol | 2.7.8.5 | 1598_._328_._peg_._119 | -
Phosphatidylglycerol synthase (n-C18:1) | Glycerol-3-phosphate + CDP-1,2-dioctadec-11-enoylglycerol <=> CMP + Phosphatidylglycerophosphate dioctadec-11-enoyl | cytosol | 2.7.8.5 | 1598_._328_._peg_._119 | -
isohexadecanoyl-CDPdiacylglycerol:sn-glycerol-3-phosphate 3-phosphatidyltransferase | Glycerol-3-phosphate + CDP-1,2-diisohexadecanoylglycerol <=> CMP + Diisohexadecanoylphosphatidylglycerophosphate | cytosol | 2.7.8.5 | 1598_._328_._peg_._119 | -
Phosphatidylglycerol synthase (n-C18:0) | Glycerol-3-phosphate + CDP-1,2-dioctadecanoylglycerol <=> CMP + Phosphatidylglycerophosphate dioctadecanoyl | cytosol | 2.7.8.5 | 1598_._328_._peg_._119 | -
Phosphatidylglycerol synthase (n-C14:1) | Glycerol-3-phosphate + CDP-1,2-ditetradec-7-enoylglycerol <=> CMP + Phosphatidylglycerophosphate ditetradec-7-enoyl | cytosol | 2.7.8.5 | 1598_._328_._peg_._119 | -
Phosphatidylglycerol synthase (n-C14:0) | Glycerol-3-phosphate + CDP-1,2-ditetradecanoylglycerol <=> CMP + Phosphatidylglycerophosphate ditetradecanoyl | cytosol | 2.7.8.5 | 1598_._328_._peg_._119 | -
isoheptadecanoyl-CDPdiacylglycerol:sn-glycerol-3-phosphate 3-phosphatidyltransferase | Glycerol-3-phosphate + CDP-1,2-diisoheptadecanoylglycerol <=> CMP + Diisoheptadecanoylphosphatidylglycerophosphate | cytosol | 2.7.8.5 | 1598_._328_._peg_._119 | -
isoheptadecanoyl-Phosphatidylglycerophosphate phosphohydrolase | H2O + Diisoheptadecanoylphosphatidylglycerophosphate => Phosphate + H+ + Diisoheptadecanoylphosphatidylglycerol | cytosol | 3.1.3.27 | - | -
isoheptadecanoyl-cardiolipin synthase | 2 Diisoheptadecanoylphosphatidylglycerol => Glycerol + Isoheptadecanoylcardiolipin (B. subtilis) | cytosol | - | - | -
GramPositiveBiomass auto biomass | 41.2914 ATP + 0.00793966 NAD + 0.00793966 NADP + 0.00793966 CoA + 0.00793966 FAD + 0.00793966 Pyridoxal phosphate + 0.00793966 S-Adenosyl-L-methionine + 0.261005 L-Glutamate + 0.00793966 Heme + 0.00793966 Mn2+ + 0.409331 Glycine + 0.00793966 Zn2+ + 0.267561 L-Alanine + 0.0424026 GTP + 0.323695 L-Lysine + 0.148326 L-Aspartate + 0.00793966 GSH + 0.00793966 Sulfate + 0.193398 L-Arginine + 0.0261242 CTP + 0.261005 L-Glutamine + 0.216753 L-Serine + 0.00793966 TPP + 0.00793966 Cu2+ + 0.113498 L-Methionine + 0.0282247 UTP + 0.00793966 Ca2+ + 0.0544956 L-Tryptophan + 0.176189 L-Phenylalanine + 41.257 H+ + 0.11104 L-Tyrosine + 0.056954 L-Cysteine + 0.00793966 Tetrahydrofolate + 0.00793966 Cl- + 0.34746 L-Leucine + 0.0165856 dATP + 0.00793966 Putrescine + 0.0819482 L-Histidine + 0.161028 L-Proline + 0.148326 L-Asparagine + 0.00793966 Co2+ + 0.307716 L-Valine + 0.186842 L-Threonine + 0.00793966 Calomide + 0.00793966 10-Formyltetrahydrofolate + 0.00793966 K+ + 0.00793966 Riboflavin + 0.0102911 dGTP + 0.00793966 Mg + 0.00793966 Spermidine + 0.270429 L-Isoleucine + 0.00793966 5-Methyltetrahydrofolate + 0.0102911 dCTP + 0.0165856 TTP + 0.00793966 Siroheme + 0.00180606 Bactoprenyl diphosphate + 0.00793966 Fe2+ + 0.00793966 fe3 + 0.00180606 tcam + 0.00793966 ACP + 0.00793966 2-Demethylmenaquinone 8 + 0.00793966 Menaquinone 8 + 0.00858713 phosphatidylethanolamine dioctadecanoyl + 0.00858713 Phosphatidylglycerol dioctadecanoyl + 0.00793966 Ubiquinone-8 + 0.00180606 Peptidoglycan polymer (n subunits) + 0.00180606 glycerol teichoic acid (n=45), linked, unsubstituted + 0.00180606 glycerol teichoic acid (n=45), linked, D-ala substituted + 0.00180606 glycerol teichoic acid (n=45), linked, glucose substituted + 0.00858713 Diisoheptadecanoylphosphatidylethanolamine + 0.00858713 Dianteisoheptadecanoylphosphatidylethanolamine + 0.00858713 Diisoheptadecanoylphosphatidylglycerol + 0.00858713 Dianteisoheptadecanoylphosphatidylglycerol + 0.00180606 Stearoyllipoteichoic acid (n=24), linked, unsubstituted + 0.00180606 Isoheptadecanoyllipoteichoic acid (n=24), linked, unsubstituted + 0.00180606 Anteisoheptadecanoyllipoteichoic acid (n=24), linked, unsubstituted + 0.00180606 Stearoyllipoteichoic acid (n=24), linked, glucose substituted + 0.00180606 Isoheptadecanoyllipoteichoic acid (n=24), linked, glucose substituted + 0.00180606 Anteisoheptadecanoyllipoteichoic acid (n=24), linked, glucose substituted + 0.00180606 Stearoyllipoteichoic acid (n=24), linked, N-acetyl-D-glucosamine + 0.00180606 Isoheptadecanoyllipoteichoic acid (n=24), linked, N-acetyl-D-glucosamine + 0.00180606 Anteisoheptadecanoyllipoteichoic acid (n=24), linked, N-acetyl-D-glucosamine + 0.00180606 Stearoyllipoteichoic acid (n=24), linked, D-alanine substituted + 0.00180606 Isoheptadecanoyllipoteichoic acid (n=24), linked, D-alanine substituted + 0.00180606 Anteisoheptadecanoyllipoteichoic acid (n=24), linked, D-alanine substituted + 0.00858713 Stearoylcardiolipin (B. subtilis) + 0.00858713 Isoheptadecanoylcardiolipin (B. subtilis) + 0.00858713 Anteisoheptadecanoylcardiolipin (B. subtilis) + Protein biosynthesis + DNA replication + RNA transcription => 45.354 H2O + 41.257 ADP + 41.2491 Phosphate + 0.1849 PPi + 0.00793966 Dimethylbenzimidazole + 0.00793966 Cobinamide + Biomass + 0.00793966 apo-ACP + 0.00722423 Peptidoglycan polymer (n-1 subunits) | cytosol | - | - | -
Peptidoglycan subunit synthesis | Undecaprenyl-diphospho-N-acetylmuramoyl--N-acetylglucosamine-L-ala-D-glu-meso-2-6-diaminopimeloyl-D-ala-D-ala + Peptidoglycan polymer (n-1 subunits) <=> Bactoprenyl diphosphate + Peptidoglycan polymer (n subunits) | cytosol | - | 1598_._328_._peg_._1687 or 1598_._328_._peg_._944 | -
Teichoic acid (D-alanine substituted) export | Prenol-45n teichoic acid-alanine substituted + Peptidoglycan polymer (n-1 subunits) => H+ + Undecaprenylphosphate + glycerol teichoic acid (n=45), linked, D-ala substituted | cytosol | 3.6.3.40 | - | -
Teichoic acid (glucose substituted) export | Prenol-45n teichoic acid-glucose substituted + Peptidoglycan polymer (n-1 subunits) => H+ + Undecaprenylphosphate + glycerol teichoic acid (n=45), linked, glucose substituted | cytosol | 3.6.3.40 | - | -
Teichoic acid (unsubstituted) export | Prenol-45n teichoic acid + Peptidoglycan polymer (n-1 subunits) => H+ + Undecaprenylphosphate + glycerol teichoic acid (n=45), linked, unsubstituted | cytosol | 3.6.3.40 | - | -
isotetradecanoyl-CDPdiacylglycerol:sn-glycerol-3-phosphate 3-phosphatidyltransferase | Glycerol-3-phosphate + CDP-1,2-diisotetradecanoylglycerol <=> CMP + Diisotetradecanoylphosphatidylglycerophosphate | cytosol | 2.7.8.5 | 1598_._328_._peg_._119 | -
Phosphatidylglycerol synthase (n-C12:0) | Glycerol-3-phosphate + CDP-1,2-didodecanoylglycerol <=> CMP + Phosphatidylglycerophosphate didodecanoyl | cytosol | 2.7.8.5 | 1598_._328_._peg_._119 | -
Phosphatidylglycerol synthase (n-C16:1) | Glycerol-3-phosphate + CDP-1,2-dihexadec-9-enoylglycerol <=> CMP + Phosphatidylglycerophosphate dihexadec-9-enoyl | cytosol | 2.7.8.5 | 1598_._328_._peg_._119 | -
Lysophospholipase L2 (2-acylglycerophosphotidate, n-C18:0) | 2 H+ + Glycerol-3-phosphate + ocdca => H2O + 2-octadecanoyl-sn-glycerol 3-phosphate | cytosol | 3.1.1.5 | - | -
Phospholipase A1 (phosphatidate, n-C18:0) (periplasm) | H+ + ocdca + 2-octadecanoyl-sn-glycerol 3-phosphate => H2O + 1,2-dioctadecanoyl-sn-glycerol 3-phosphate | cytosol | 3.1.1.32 | - | -
CDP-diacylglycerol synthetase (n-C18:0) | CTP + 1,2-dioctadecanoyl-sn-glycerol 3-phosphate <=> PPi + H+ + CDP-1,2-dioctadecanoylglycerol | cytosol | 2.7.7.41 | 1598_._328_._peg_._1190 | -
diacylglycerol kinase (n-C18:0) | ATP + 1,2-Diacyl-sn-glycerol dioctadecanoyl <=> ADP + 1,2-dioctadecanoyl-sn-glycerol 3-phosphate | cytosol | 2.7.1.107 | 1598_._328_._peg_._996 | -
isoheptadecanoyl-glycerol-3-phosphate O-acyltransferase | Glycerol-3-phosphate + fa11coa => CoA + 1-isoheptadecanoyl-sn-glycerol 3-phosphate | cytosol | 2.3.1.15 | - | -
isoheptadecanoyl-1-acylglycerol-3-phosphate O-acyltransferase | fa11coa + 1-isoheptadecanoyl-sn-glycerol 3-phosphate => CoA + H+ + 1,2-diisoheptadecanoyl-sn-glycerol 3-phosphate | cytosol | 2.3.1.51 | - | -
isoheptadecanoyl-Diacylglycerol kinase | ATP + 1,2-Diisoheptadecanoyl-sn-glycerol <=> ADP + 1,2-diisoheptadecanoyl-sn-glycerol 3-phosphate | cytosol | 2.7.1.107 | 1598_._328_._peg_._996 | -
isoheptadecanoyl-phosphatidate cytidylyltransferase | CTP + 1,2-diisoheptadecanoyl-sn-glycerol 3-phosphate <=> PPi + H+ + CDP-1,2-diisoheptadecanoylglycerol | cytosol | 2.7.7.41 | 1598_._328_._peg_._1190 | -
isoheptadecanoyl-CDPdiacylglycerol-serine O-phosphatidyltransferase | L-Serine + CDP-1,2-diisoheptadecanoylglycerol => CMP + 2 H+ + Diisoheptadecanoylphosphatidylserine | cytosol | 2.7.8.8 | - | -
isoheptadecanoyl-phosphatidylserine decarboxylase | 2 H+ + Diisoheptadecanoylphosphatidylserine => CO2 + Diisoheptadecanoylphosphatidylethanolamine | cytosol | 4.1.1.65 | - | -
anteisoheptadecanoyl-glycerol-3-phosphate O-acyltransferase | Glycerol-3-phosphate + fa12coa => CoA + 1-anteisoheptadecanoyl-sn-glycerol 3-phosphate | cytosol | 2.3.1.15 | - | -
anteisoheptadecanoyl-CDPdiacylglycerol-serine O-phosphatidyltransferase | L-Serine + CDP-1,2-dianteisoheptadecanoylglycerol => CMP + 2 H+ + Dianteisoheptadecanoylphosphatidylserine | cytosol | 2.7.8.8 | - | -
anteisoheptadecanoyl-phosphatidylserine decarboxylase | 2 H+ + Dianteisoheptadecanoylphosphatidylserine => CO2 + Dianteisoheptadecanoylphosphatidylethanolamine | cytosol | 4.1.1.65 | - | -
12-methyl-tetra-decanoyl-ACP:[acyl-carrier-protein] transferase | CoA + 2 H+ + 12-methyl-tetra-decanoyl-ACP <=> fa4coa + ACP | cytosol | 2.3.1.0 | 1598_._328_._peg_._1410 | -
12-methyl-tridecanoyl-ACP:[acyl-carrier-protein] transferase | CoA + 2 H+ + 12-methyl-tridecanoyl-ACP <=> fa1coa + ACP | cytosol | 2.3.1.0 | 1598_._328_._peg_._1410 | -
15-methyl-hexa-decanoyl-ACP:[acyl-carrier-protein] transferase | CoA + 2 H+ + 15-methyl-hexa-decanoyl-ACP <=> fa11coa + ACP | cytosol | 2.3.1.0 | 1598_._328_._peg_._1410 | -
14-methyl-pentadecanoyl-ACP:[acyl-carrier-protein] transferase | CoA + 2 H+ + 14-methyl-pentadecanoyl-ACP <=> fa6coa + ACP | cytosol | 2.3.1.0 | 1598_._328_._peg_._1410 | -
3-methylbutanoyl-CoA:[acyl-carrier-protein] transferase | Isovaleryl-CoA + ACP <=> CoA + H+ + isovaleryl-ACP | cytosol | 2.3.1.0 | 1598_._328_._peg_._1410 | -
3-methylbutanoyl-ACP:malonyl-[acyl-carrier-protein] C-acyltransferase (decarboxylating) | Malonyl-acyl-carrierprotein- + isovaleryl-ACP => CO2 + ACP + 5-methyl-3-oxo-hexanoyl-ACP | cytosol | 2.3.1.0 | (1598_._328_._peg_._1407 or 1598_._328_._peg_._1408) and 1598_._328_._peg_._1412 | -
5-methyl-3-oxo-hexanoyl-ACP:NADP+ oxidoreductase | NADPH + H+ + 5-methyl-3-oxo-hexanoyl-ACP => NADP + 5-methyl-3-hydroxy-hexanoyl-ACP | cytosol | 1.1.1.0 | - | -
5-methyl-3-hydroxy-hexanoyl-ACP hydro-lyase | 5-methyl-3-hydroxy-hexanoyl-ACP => H2O + 5-methyl-trans-hex-2-enoyl-ACP | cytosol | 4.2.1.0 | - | -
5-methyl-trans-hex-2-enoyl-ACP:NAD+ oxidoreductase (A-specific) | NADH + H+ + 5-methyl-trans-hex-2-enoyl-ACP => NAD + 5-methyl-hexanoyl-ACP | cytosol | 1.3.1.0 | 1598_._328_._peg_._1419 or 1598_._328_._peg_._1420 | -
5-methyl-hexanoyl-ACP:malonyl-[acyl-carrier-protein] C-acyltransferase (decarboxylating) | Malonyl-acyl-carrierprotein- + 5-methyl-hexanoyl-ACP => CO2 + ACP + 7-methyl-3-oxo-octanoyl-ACP | cytosol | 2.3.1.0 | (1598_._328_._peg_._1407 or 1598_._328_._peg_._1408) and 1598_._328_._peg_._1412 | -
7-methyl-3-oxo-octanoyl-ACP:NADP+ oxidoreductase | NADPH + H+ + 7-methyl-3-oxo-octanoyl-ACP => NADP + 7-methyl-3-hydroxy-octanoyl-ACP | cytosol | 1.1.1.0 | - | -
7-methyl-3-hydroxy-octanoyl-ACP hydro-lyase | 7-methyl-3-hydroxy-octanoyl-ACP => H2O + 7-methyl-trans-oct-2-enoyl-ACP | cytosol | 4.2.1.0 | - | -
7-methyl-trans-oct-2-enoyl-ACP:NAD+ oxidoreductase (A-specific) | NADH + H+ + 7-methyl-trans-oct-2-enoyl-ACP => NAD + 7-methyl-octanoyl-ACP | cytosol | 1.3.1.0 | 1598_._328_._peg_._1419 or 1598_._328_._peg_._1420 | -
7-methyl-octanoyl-ACP:malonyl-[acyl-carrier-protein] C-acyltransferase (decarboxylating) | Malonyl-acyl-carrierprotein- + 7-methyl-octanoyl-ACP => CO2 + ACP + 9-methyl-3-oxo-decanoyl-ACP | cytosol | 2.3.1.0 | (1598_._328_._peg_._1407 or 1598_._328_._peg_._1408) and 1598_._328_._peg_._1412 | -
9-methyl-3-oxo-decanoyl-ACP:NADP+ oxidoreductase | NADPH + H+ + 9-methyl-3-oxo-decanoyl-ACP => NADP + 9-methyl-3-hydroxy-decanoyl-ACP | cytosol | 1.1.1.0 | - | -
9-methyl-3-hydroxy-decanoyl-ACP hydro-lyase | 9-methyl-3-hydroxy-decanoyl-ACP => H2O + 9-methyl-trans-dec-2-enoyl-ACP | cytosol | 4.2.1.0 | - | -
9-methyl-trans-dec-2-enoyl-ACP:NAD+ oxidoreductase (A-specific) | NADH + H+ + 9-methyl-trans-dec-2-enoyl-ACP => NAD + 9-methyl-decanoyl-ACP | cytosol | 1.3.1.0 | 1598_._328_._peg_._1419 or 1598_._328_._peg_._1420 | -
9-methyl-decanoyl-ACP:malonyl-[acyl-carrier-protein] C-acyltransferase (decarboxylating) | Malonyl-acyl-carrierprotein- + 9-methyl-decanoyl-ACP => CO2 + ACP + 11-methyl-3-oxo-dodecanoyl-ACP | cytosol | 2.3.1.0 | (1598_._328_._peg_._1407 or 1598_._328_._peg_._1408) and 1598_._328_._peg_._1412 | -
11-methyl-3-oxo-dodecanoyl-ACP:NADP+ oxidoreductase | NADPH + H+ + 11-methyl-3-oxo-dodecanoyl-ACP => NADP + 11-methyl-3-hydroxy-dodecanoyl-ACP | cytosol | 1.1.1.0 | - | -
11-methyl-3-hydroxy-dodecanoyl-ACP hydro-lyase | 11-methyl-3-hydroxy-dodecanoyl-ACP => H2O + 11-methyl-trans-dodec-2-enoyl-ACP | cytosol | 4.2.1.0 | - | -
11-methyl-trans-dodec-2-enoyl-ACP:NAD+ oxidoreductase (A-specific) | NADH + H+ + 11-methyl-trans-dodec-2-enoyl-ACP => NAD + 11-methyl-dodecanoyl-ACP | cytosol | 1.3.1.0 | 1598_._328_._peg_._1419 or 1598_._328_._peg_._1420 | -
11-methyl-dodecanoyl-ACP:malonyl-[acyl-carrier-protein] C-acyltransferase (decarboxylating) | Malonyl-acyl-carrierprotein- + 11-methyl-dodecanoyl-ACP => CO2 + ACP + 13-methyl-3-oxo-tetra-decanoyl-ACP | cytosol | 2.3.1.0 | (1598_._328_._peg_._1407 or 1598_._328_._peg_._1408) and 1598_._328_._peg_._1412 | -
13-methyl-3-oxo-tetra-decanoyl-ACP:NADP+ oxidoreductase | NADPH + H+ + 13-methyl-3-oxo-tetra-decanoyl-ACP => NADP + 13-methyl-3-hydroxy-tetra-decanoyl-ACP | cytosol | 1.1.1.0 | - | -
13-methyl-3-hydroxy-tetra-decanoyl-ACP hydro-lyase | 13-methyl-3-hydroxy-tetra-decanoyl-ACP => H2O + 13-methyl-trans-tetra-dec-2-enoyl-ACP | cytosol | 4.2.1.0 | - | -
13-methyl-trans-tetra-dec-2-enoyl-ACP:NAD+ oxidoreductase (A-specific) | NADH + H+ + 13-methyl-trans-tetra-dec-2-enoyl-ACP => NAD + 13-methyl-tetra-decanoyl-ACP | cytosol | 1.3.1.0 | 1598_._328_._peg_._1419 or 1598_._328_._peg_._1420 | -
13-methyl-tetra-decanoyl-ACP:malonyl-[acyl-carrier-protein] C-acyltransferase (decarboxylating) | Malonyl-acyl-carrierprotein- + 13-methyl-tetra-decanoyl-ACP => CO2 + ACP + 15-methyl-3-oxo-hexa-decanoyl-ACP | cytosol | 2.3.1.0 | (1598_._328_._peg_._1407 or 1598_._328_._peg_._1408) and 1598_._328_._peg_._1412 | -
15-methyl-3-oxo-hexa-decanoyl-ACP:NADP+ oxidoreductase | NADPH + H+ + 15-methyl-3-oxo-hexa-decanoyl-ACP => NADP + 15-methyl-3-hydroxy-hexa-decanoyl-ACP | cytosol | 1.1.1.0 | - | -
15-methyl-3-hydroxy-hexa-decanoyl-ACP hydro-lyase | 15-methyl-3-hydroxy-hexa-decanoyl-ACP => H2O + 15-methyl-trans-hexa-dec-2-enoyl-ACP | cytosol | 4.2.1.0 | - | -
15-methyl-trans-hexa-dec-2-enoyl-ACP:NAD+ oxidoreductase (A-specific) | NADH + H+ + 15-methyl-trans-hexa-dec-2-enoyl-ACP => NAD + 15-methyl-hexa-decanoyl-ACP | cytosol | 1.3.1.0 | 1598_._328_._peg_._1419 or 1598_._328_._peg_._1420 | -
4-methyl-3-oxo-hexanoyl-ACP:NADP+ oxidoreductase | NADPH + H+ + 4-methyl-3-oxo-hexanoyl-ACP => NADP + 4-methyl-3-hydroxy-hexanoyl-ACP | cytosol | 1.1.1.0 | - | -
4-methyl-3-hydroxy-hexanoyl-ACP hydro-lyase | 4-methyl-3-hydroxy-hexanoyl-ACP => H2O + 4-methyl-trans-hex-2-enoyl-ACP | cytosol | 4.2.1.0 | - | -
4-methyl-trans-hex-2-enoyl-ACP:NAD+ oxidoreductase (A-specific) | NADH + H+ + 4-methyl-trans-hex-2-enoyl-ACP => NAD + 4-methyl-hexanoyl-ACP | cytosol | 1.3.1.0 | 1598_._328_._peg_._1419 or 1598_._328_._peg_._1420 | -
4-methyl-hexanoyl-ACP:malonyl-[acyl-carrier-protein] C-acyltransferase (decarboxylating) | Malonyl-acyl-carrierprotein- + 4-methyl-hexanoyl-ACP => CO2 + ACP + 6-methyl-3-oxo-octanoyl-ACP | cytosol | 2.3.1.0 | (1598_._328_._peg_._1407 or 1598_._328_._peg_._1408) and 1598_._328_._peg_._1412 | -
6-methyl-3-oxo-octanoyl-ACP:NADP+ oxidoreductase | NADPH + H+ + 6-methyl-3-oxo-octanoyl-ACP => NADP + 6-methyl-3-hydroxy-octanoyl-ACP | cytosol | 1.1.1.0 | - | -
6-methyl-3-hydroxy-octanoyl-ACP hydro-lyase | 6-methyl-3-hydroxy-octanoyl-ACP => H2O + 6-methyl-trans-oct-2-enoyl-ACP | cytosol | 4.2.1.0 | - | -
6-methyl-trans-oct-2-enoyl-ACP:NAD+ oxidoreductase (A-specific) | NADH + H+ + 6-methyl-trans-oct-2-enoyl-ACP => NAD + 6-methyl-octanoyl-ACP | cytosol | 1.3.1.0 | 1598_._328_._peg_._1419 or 1598_._328_._peg_._1420 | -
6-methyl-octanoyl-ACP:malonyl-[acyl-carrier-protein] C-acyltransferase (decarboxylating) | Malonyl-acyl-carrierprotein- + 6-methyl-octanoyl-ACP => CO2 + ACP + 8-methyl-3-oxo-decanoyl-ACP | cytosol | 2.3.1.0 | (1598_._328_._peg_._1407 or 1598_._328_._peg_._1408) and 1598_._328_._peg_._1412 | -
8-methyl-3-oxo-decanoyl-ACP:NADP+ oxidoreductase | NADPH + H+ + 8-methyl-3-oxo-decanoyl-ACP => NADP + 8-methyl-3-hydroxy-decanoyl-ACP | cytosol | 1.1.1.0 | - | -
8-methyl-3-hydroxy-decanoyl-ACP hydro-lyase | 8-methyl-3-hydroxy-decanoyl-ACP => H2O + 8-methyl-trans-dec-2-enoyl-ACP | cytosol | 4.2.1.0 | - | -
8-methyl-trans-dec-2-enoyl-ACP:NAD+ oxidoreductase (A-specific) | NADH + H+ + 8-methyl-trans-dec-2-enoyl-ACP => NAD + 8-methyl-decanoyl-ACP | cytosol | 1.3.1.0 | 1598_._328_._peg_._1419 or 1598_._328_._peg_._1420 | -
8-methyl-decanoyl-ACP:malonyl-[acyl-carrier-protein] C-acyltransferase (decarboxylating) | Malonyl-acyl-carrierprotein- + 8-methyl-decanoyl-ACP => CO2 + ACP + 10-methyl-3-oxo-dodecanoyl-ACP | cytosol | 2.3.1.0 | (1598_._328_._peg_._1407 or 1598_._328_._peg_._1408) and 1598_._328_._peg_._1412 | -
10-methyl-3-oxo-dodecanoyl-ACP:NADP+ oxidoreductase | NADPH + H+ + 10-methyl-3-oxo-dodecanoyl-ACP => NADP + 10-methyl-3-hydroxy-dodecanoyl-ACP | cytosol | 1.1.1.0 | - | -
10-methyl-3-hydroxy-dodecanoyl-ACP hydro-lyase | 10-methyl-3-hydroxy-dodecanoyl-ACP => H2O + 10-methyl-trans-dodec-2-enoyl-ACP | cytosol | 4.2.1.0 | - | -
10-methyl-trans-dodec-2-enoyl-ACP:NAD+ oxidoreductase (A-specific) | NADH + H+ + 10-methyl-trans-dodec-2-enoyl-ACP => NAD + 10-methyl-dodecanoyl-ACP | cytosol | 1.3.1.0 | 1598_._328_._peg_._1419 or 1598_._328_._peg_._1420 | -
10-methyl-dodecanoyl-ACP:malonyl-[acyl-carrier-protein] C-acyltransferase (decarboxylating) | Malonyl-acyl-carrierprotein- + 10-methyl-dodecanoyl-ACP => CO2 + ACP + 12-methyl-3-oxo-tetra-decanoyl-ACP | cytosol | 2.3.1.0 | (1598_._328_._peg_._1407 or 1598_._328_._peg_._1408) and 1598_._328_._peg_._1412 | -
12-methyl-3-oxo-tetra-decanoyl-ACP:NADP+ oxidoreductase | NADPH + H+ + 12-methyl-3-oxo-tetra-decanoyl-ACP => NADP + 12-methyl-3-hydroxy-tetra-decanoyl-ACP | cytosol | 1.1.1.0 | - | -
12-methyl-3-hydroxy-tetra-decanoyl-ACP hydro-lyase | 12-methyl-3-hydroxy-tetra-decanoyl-ACP => H2O + 12-methyl-trans-tetra-dec-2-enoyl-ACP | cytosol | 4.2.1.0 | - | -
12-methyl-trans-tetra-dec-2-enoyl-ACP:NAD+ oxidoreductase (A-specific) | NADH + H+ + 12-methyl-trans-tetra-dec-2-enoyl-ACP => NAD + 12-methyl-tetra-decanoyl-ACP | cytosol | 1.3.1.0 | 1598_._328_._peg_._1419 or 1598_._328_._peg_._1420 | -
12-methyl-tetra-decanoyl-ACP:malonyl-[acyl-carrier-protein] C-acyltransferase (decarboxylating) | Malonyl-acyl-carrierprotein- + 12-methyl-tetra-decanoyl-ACP => CO2 + ACP + 14-methyl-3-oxo-hexa-decanoyl-ACP | cytosol | 2.3.1.0 | (1598_._328_._peg_._1407 or 1598_._328_._peg_._1408) and 1598_._328_._peg_._1412 | -
14-methyl-3-oxo-hexa-decanoyl-ACP:NADP+ oxidoreductase | NADPH + H+ + 14-methyl-3-oxo-hexa-decanoyl-ACP => NADP + 14-methyl-3-hydroxy-hexa-decanoyl-ACP | cytosol | 1.1.1.0 | - | -
14-methyl-3-hydroxy-hexa-decanoyl-ACP hydro-lyase | 14-methyl-3-hydroxy-hexa-decanoyl-ACP => H2O + 14-methyl-trans-hexa-dec-2-enoyl-ACP | cytosol | 4.2.1.0 | - | -
14-methyl-trans-hexa-dec-2-enoyl-ACP:NAD+ oxidoreductase (A-specific) | NADH + H+ + 14-methyl-trans-hexa-dec-2-enoyl-ACP => NAD + 14-methyl-hexa-decanoyl-ACP | cytosol | 1.3.1.0 | 1598_._328_._peg_._1419 or 1598_._328_._peg_._1420 | -
DNA replication | => DNA replication | cytosol | - | (1598_._328_._peg_._2248 or 1598_._328_._peg_._712) and 1598_._328_._peg_._1152 and 1598_._328_._peg_._1335 and 1598_._328_._peg_._1799 and 1598_._328_._peg_._1813 and 1598_._328_._peg_._1816 and 1598_._328_._peg_._1817 and 1598_._328_._peg_._2250 and 1598_._328_._peg_._2251 and 1598_._328_._peg_._2254 and 1598_._328_._peg_._2255 and 1598_._328_._peg_._655 and 1598_._328_._peg_._670 and 1598_._328_._peg_._689 and 1598_._328_._peg_._694 and 1598_._328_._peg_._695 and 1598_._328_._peg_._763 and 1598_._328_._peg_._769 and 1598_._328_._peg_._970 | -
aminopeptidase | H2O + gly-asp-L <=> Glycine + L-Aspartate | cytosol | 3.4.13.18 | 1598_._328_._peg_._183 or 1598_._328_._peg_._640 | -
Gly-Phe aminopeptidase | H2O + Gly-Phe <=> Glycine + L-Phenylalanine | cytosol | 3.4.11.2 | 1598_._328_._peg_._183 or 1598_._328_._peg_._640 | -
aminopeptidase | H2O + L-alanylglycine <=> Glycine + L-Alanine | cytosol | 3.4.13.18 | 1598_._328_._peg_._183 or 1598_._328_._peg_._640 | -
Gly-Try aminopeptidase | H2O + Gly-Tyr <=> Glycine + L-Tyrosine | cytosol | 3.4.11.2 | 1598_._328_._peg_._183 or 1598_._328_._peg_._640 | -
aminopeptidase | H2O + Gly-Gln <=> Glycine + L-Glutamine | cytosol | 3.4.13.18 | 1598_._328_._peg_._183 or 1598_._328_._peg_._640 | -
Gly-Cys aminopeptidase | H2O + Gly-Cys <=> Glycine + L-Cysteine | cytosol | 3.4.11.2 | 1598_._328_._peg_._183 or 1598_._328_._peg_._640 | -
methionyl aminopeptidase | H2O + gly-glu-L <=> L-Glutamate + Glycine | cytosol | - | 1598_._328_._peg_._183 or 1598_._328_._peg_._640 | -
10-Formyltetrahydrofolate:L-glutamate ligase (ADP-forming) | ATP + L-Glutamate + 10-Formyltetrahydrofolate => ADP + Phosphate + H+ + 10-Formyl-THF-L-glutamate | cytosol | 6.3.2.12, 6.3.2.17 | (1598_._328_._peg_._108 or 1598_._328_._peg_._331) and (1598_._328_._peg_._108 or 1598_._328_._peg_._331) | -
methionyl aminopeptidase | H2O + ala-L-glu-L <=> L-Glutamate + L-Alanine | cytosol | - | 1598_._328_._peg_._183 or 1598_._328_._peg_._640 | -
4-Hydroxy-L-glutamate:2-oxoglutarate aminotransferase | 2-Oxoglutarate + 4-Hydroxy-L-glutamate <=> L-Glutamate + 4-Hydroxy-2-oxoglutarate | cytosol | 2.6.1.23 | 1598_._328_._peg_._1126 or 1598_._328_._peg_._182 | -
ATP:L-glutamate 1-phosphotransferase | ATP + L-Glutamate + H+ <=> ADP + L-Glutamyl 1-phosphate | cytosol | 2.7.2.13 | 1598_._328_._peg_._2175 | -
methionyl aminopeptidase | H2O + ala-L-Thr-L <=> L-Alanine + L-Threonine | cytosol | - | 1598_._328_._peg_._183 or 1598_._328_._peg_._640 | -
aminopeptidase | H2O + Ala-Gln <=> L-Alanine + L-Glutamine | cytosol | 3.4.13.18 | 1598_._328_._peg_._183 or 1598_._328_._peg_._640 | -
aminopeptidase | H2O + ala-L-asp-L <=> L-Alanine + L-Aspartate | cytosol | 3.4.13.18 | 1598_._328_._peg_._183 or 1598_._328_._peg_._640 | -
aminopeptidase | H2O + Ala-His <=> L-Alanine + L-Histidine | cytosol | 3.4.13.18 | 1598_._328_._peg_._183 or 1598_._328_._peg_._640 | -
methionyl aminopeptidase | H2O + H+ + met-L-ala-L <=> L-Alanine + L-Methionine | cytosol | - | 1598_._328_._peg_._183 or 1598_._328_._peg_._640 | -
aminopeptidase | H2O + Gly-Met <=> Glycine + L-Methionine | cytosol | 3.4.13.18 | 1598_._328_._peg_._183 or 1598_._328_._peg_._640 | -
Gly-Leu aminopeptidase | H2O + Gly-Leu <=> Glycine + L-Leucine | cytosol | 3.4.11.2 | 1598_._328_._peg_._183 or 1598_._328_._peg_._640 | -
Glycodeoxycholate amidohydrolase | H2O + Glycodeoxycholate <=> Glycine + Deoxycholate | cytosol | 3.5.1.24 | 1598_._328_._peg_._1338 or 1598_._328_._peg_._317 | -
methionyl aminopeptidase | H2O + gly-asn-L <=> Glycine + L-Asparagine | cytosol | - | 1598_._328_._peg_._183 or 1598_._328_._peg_._640 | -
Taurodeoxycholate amidohydrolase | H2O + Taurodeoxycholate <=> Taurine + Deoxycholate | cytosol | 3.5.1.24 | 1598_._328_._peg_._1338 or 1598_._328_._peg_._317 | -
thiazole phosphate synthesis | ATP + L-Tyrosine + L-Cysteine + 1-deoxy-D-xylulose5-phosphate => H2O + CO2 + PPi + AMP + L-Alanine + 2 H+ + 4-Methyl-5--2-phosphoethyl-thiazole + 4-Hydroxy-benzylalcohol | cytosol | - | 1598_._328_._peg_._1112 | -
ATP:guanidinoethyyl-methyl-phosphate phosphotransferase | ATP + Guanidinoethyl methyl phosphate <=> ADP + H+ + N'-Phosphoguanidinoethyl methyl phosphate | cytosol | 2.7.3.7 | 1598_._328_._peg_._774 | -
O-Succinylbenzoyl-CoA 1,4-dihydroxy-2-naphthoate-lyase | Succinylbenzoyl-CoA => CoA + 1-4-Dihydroxy-2-naphthoate | cytosol | 4.1.3.36 | 1598_._328_._peg_._1723 | -
ATP:D-ribose-5-phosphate 1-phosphotransferase | ATP + H+ + ribose-5-phosphate <=> ADP + Ribose 1,5-bisphosphate | cytosol | 2.7.1.18 | 1598_._328_._peg_._1479 | -
isopentadecanoyl-lipoteichoic acid synthesis (n=24), linked, glucose substituted | 24 UDP-glucose + Isopentadecanoyllipoteichoic acid (n=24), linked, unsubstituted <=> 24 UDP + Isopentadecanoyllipoteichoic acid (n=24), linked, glucose substituted | cytosol | 2.4.1.52 | 1598_._328_._peg_._1289 | -
rxn03463 | CMP-N-acetylneuraminate + GT1a <=> CMP + H+ + GQ1 | cytosol | 2.4.99.8 | 1598_._328_._peg_._647 | -
Lactose galactohydrolase | H2O + LACT <=> D-Glucose + Galactose | cytosol | 3.2.1.108, 3.2.1.23 | 1598_._328_._peg_._369 or 1598_._328_._peg_._1543 or 1598_._328_._peg_._368 or 1598_._328_._peg_._1543 | -
Maltodextrin glucosidase (maltopentaose) | H2O + Maltopentaose <=> D-Glucose + Maltotetraose | cytosol | - | 1598_._328_._peg_._1286 | -
Maltodextrin glucosidase (maltohexaose) | H2O + Maltohexaose <=> D-Glucose + Maltopentaose | cytosol | - | 1598_._328_._peg_._1286 | -
Maltodextrin glucosidase (maltotetraose) | H2O + Maltotetraose <=> D-Glucose + Amylotriose | cytosol | - | 1598_._328_._peg_._1286 | -
D-glucose aldose-ketose-isomerase | D-Glucose <=> D-Fructose | cytosol | 5.3.1.5 | 1598_._328_._peg_._1505 or 1598_._328_._peg_._1515 | -
ATP:D-fructose 6-phosphotransferase | ATP + D-Fructose <=> ADP + H+ + D-fructose-6-phosphate | cytosol | 2.7.1.1, 2.7.1.4 | 1598_._328_._peg_._1699 | -
ITP:D-fructose-6-phosphate 1-phosphotransferase | ITP + D-fructose-6-phosphate <=> H+ + IDP + D-fructose-1,6-bisphosphate | cytosol | 2.7.1.11 | 1598_._328_._peg_._2132 or 1598_._328_._peg_._318 | -
UTP:D-fructose-6-phosphate 1-phosphotransferase | UTP + D-fructose-6-phosphate <=> UDP + H+ + D-fructose-1,6-bisphosphate | cytosol | 2.7.1.11 | 1598_._328_._peg_._2132 or 1598_._328_._peg_._318 | -
ADP:D-fructose-6-phosphate 1-phosphotransferase | ADP + D-fructose-6-phosphate <=> AMP + 2 H+ + D-fructose-1,6-bisphosphate | cytosol | 2.7.1.146 | 1598_._328_._peg_._2158 or 1598_._328_._peg_._321 | -
CTP:D-fructose-6-phosphate 1-phosphotransferase | CTP + D-fructose-6-phosphate <=> H+ + CDP + D-fructose-1,6-bisphosphate | cytosol | 2.7.1.11 | 1598_._328_._peg_._2132 or 1598_._328_._peg_._318 | -